De Novo Triacylglycerol Biosynthesis TG(22:4(7Z,10Z,13Z,16Z)/24:1(15Z)/22:5(7Z,10Z,13Z,16Z,19Z)) (SMP0025337, PW026212)

Organism: Homo sapiens
Category: Metabolic

Summary
A triglyceride (TG, triacylglycerol, TAG, or triacylglyceride) is an ester derived from glycerol and three fatty acids. Triglycerides are the main constituents of body fat in humans and other animals, as well as vegetable fat. They are also present in the blood to enable the bidirectional transference of adipose fat and blood glucose from the liver, and are a major component of human skin oils. (Wikipedia) De novo biosynthesis of triglycerides is also known as the phosphatidic acid pathway, and it is mainly associated with the liver and adipose tissue. All membrane-localized enzymes are coloured dark green in the image. First, dihydroxyacetone phosphate (or glycerone phosphate) from glycolysis is used by the cytosolic enzyme glycerol-3-phosphate dehydrogenase [NAD(+)] to synthesize sn-glycerol 3-phosphate. Second, the mitochondrial outer membrane enzyme glycerol-3-phosphate acyltransferase esterifies an acyl-group to the sn-1 position of sn-glycerol 3-phosphate to form 1-acyl-sn-glycerol 3-phosphate (lysophosphatidic acid or LPA). The next three steps are localized to the endoplasmic reticulum membrane. The enzyme 1-acyl-sn-glycerol-3-phosphate acyltransferase converts LPA into phosphatidic acid (1,2-diacyl-sn-glycerol 3-phosphate) by esterifying an acyl-group to the sn-2 position of the glycerol backbone. Next, magnesium-dependent phosphatidate phosphatase catalyzes the conversion of phosphatidic acid into diacylglycerol. Last, the enzyme diacylglycerol O-acyltransferase synthesizes triacylglycerol from diacylglycerol and a fatty acyl-CoA.

Reactions
1. NADH + Dihydroxyacetone phosphate + Hydrogen Ion => NAD + Glycerol 3-phosphate; enzyme: Glycerol-3-phosphate dehydrogenase [NAD(+)], cytoplasmic (GPD1)
2. Glycerol 3-phosphate + Adrenoyl-CoA => Coenzyme A + LPA(22:4(7Z,10Z,13Z,16Z)/0:0); enzyme: Glycerol-3-phosphate acyltransferase 1, mitochondrial (GPAM)
3. Nervonoyl-CoA + LPA(22:4(7Z,10Z,13Z,16Z)/0:0) => Coenzyme A + PA(22:4(7Z,10Z,13Z,16Z)/24:1(15Z)); enzyme: 1-acyl-sn-glycerol-3-phosphate acyltransferase alpha (AGPAT1)
4. PA(22:4(7Z,10Z,13Z,16Z)/24:1(15Z)) + Water => DG(22:4(7Z,10Z,13Z,16Z)/24:1(15Z)/0:0) + Phosphate; enzyme: Phosphatidate phosphatase LPIN1 (LPIN1)
5. Clupanodonoyl-CoA + DG(22:4(7Z,10Z,13Z,16Z)/24:1(15Z)/0:0) => Coenzyme A + TG(22:4(7Z,10Z,13Z,16Z)/24:1(15Z)/22:5(7Z,10Z,13Z,16Z,19Z)); enzyme: Diacylglycerol O-acyltransferase 1 (DGAT1)

Linked pathways
Glycolysis via Dihydroxyacetone phosphate

Proteins
Glycerol-3-phosphate acyltransferase 1, mitochondrial (GPAM, Q9HCL2); Glycerol-3-phosphate dehydrogenase [NAD(+)], cytoplasmic (GPD1, P21695); 1-acyl-sn-glycerol-3-phosphate acyltransferase alpha (AGPAT1, Q99943); Diacylglycerol O-acyltransferase 1 (DGAT1, O75907); Phosphatidate phosphatase LPIN1 (LPIN1, Q14693)

Metabolites
Adrenoyl-CoA; Clupanodonoyl-CoA; Coenzyme A; DG(22:4(7Z,10Z,13Z,16Z)/24:1(15Z)/0:0); Dihydroxyacetone phosphate; Glycerol 3-phosphate; Hydrogen Ion; LPA(22:4(7Z,10Z,13Z,16Z)/0:0); NAD; NADH; Nervonoyl-CoA; PA(22:4(7Z,10Z,13Z,16Z)/24:1(15Z)); Phosphate; TG(22:4(7Z,10Z,13Z,16Z)/24:1(15Z)/22:5(7Z,10Z,13Z,16Z,19Z)); Water

References
PMID 18238778, PMID 21873652, PMID 16214399, PMID 8944226, PMID 24549054, PMID 7772607, PMID 14702039, PMID 17974005